One subsystem of Lactobacillus reuteri strain 111v (Tjmoutinho/Lactobacillus), a genome-scale metabolic model of Limosilactobacillus reuteri: 15 reactions and 10 genes.
The model file names no subsystems; reactions are grouped by the subsystem or pathway that their identifiers have in BiGG, VMH, KEGG or MetaCyc, so a group may be only a fragment of its pathway.

reaction | equation | compartment | EC | gene rule | PMID
UDPglucose 4-epimerase | UDP-glucose <=> UDP-galactose | cytosol | 5.1.3.2 | 1598_._329_._peg_._759 | -
UDP-D-galactopyranose furanomutase | UDP-galactose <=> UDP-D-galacto-1,4-furanose | cytosol | 5.4.99.9 | 1598_._329_._peg_._560 | -
UTP:alpha-D-galactose-1-phosphate uridylyltransferase | UTP + D-Galactose 1-phosphate <=> PPi + UDP-galactose | cytosol | 2.7.7.10 | 1598_._329_._peg_._2118 | -
D-Galactose 6-phosphate ketol-isomerase | 6-Phospho-D-galactose <=> D-Tagatose 6-phosphate | cytosol | 5.3.1.26 | 1598_._329_._peg_._1747 | -
UTP:D-Tagatose 6-phosphate 1-phosphotransferase | UTP + D-Tagatose 6-phosphate <=> UDP + H+ + D-Tagatose 1,6-biphosphate | cytosol | 2.7.1.11 | 1598_._329_._peg_._2247 or 1598_._329_._peg_._412 | -
CTP:D-Tagatose 6-phosphate 1-phosphotransferase | CTP + D-Tagatose 6-phosphate <=> H+ + CDP + D-Tagatose 1,6-biphosphate | cytosol | 2.7.1.11 | 1598_._329_._peg_._2247 or 1598_._329_._peg_._412 | -
ATP:D-tagatose-6-phosphate 1-phosphotransferase | ATP + D-Tagatose 6-phosphate <=> ADP + H+ + D-Tagatose 1,6-biphosphate | cytosol | 2.7.1.11, 2.7.1.144, 2.7.1.56 | (1598_._329_._peg_._2247 or 1598_._329_._peg_._412) or 1598_._329_._peg_._2119 | -
ITP:D-Tagatose 6-phosphate 1-phosphotransferase | ITP + D-Tagatose 6-phosphate <=> H+ + IDP + D-Tagatose 1,6-biphosphate | cytosol | 2.7.1.11 | 1598_._329_._peg_._2247 or 1598_._329_._peg_._412 | -
a-galactosidase (stachyose) | H2O + Stachyose => Galactose + Melitose | cytosol | 3.2.1.22 | 1598_._329_._peg_._1621 | -
melibiose galactohydrolase | H2O + Melibiose <=> D-Glucose + Galactose | cytosol | 3.2.1.22 | 1598_._329_._peg_._1621 | -
ATP:D-galactose 1-phosphotransferase | ATP + Galactose <=> ADP + H+ + D-Galactose 1-phosphate | cytosol | 2.7.1.6 | 1598_._329_._peg_._2119 | -
Raffinose galactohydrolase | H2O + Melitose => Sucrose + Galactose | cytosol | 3.2.1.22 | 1598_._329_._peg_._1621 | -
sucrose glucohydrolase | H2O + Sucrose => D-Glucose + D-Fructose | cytosol | 3.2.1.10, 3.2.1.20, 3.2.1.48 | 1598_._329_._peg_._1477 | -
2-dehydro-3-deoxy-D-galactonate-6-phosphate D-glyceraldehyde-3-phosphate-lyase (pyruvate-forming) | 2-Dehydro-3-deoxy-D-galactonate 6-phosphate <=> Pyruvate + Glyceraldehyde3-phosphate | cytosol | 4.1.2.21, 4.1.2.55 | 1598_._329_._peg_._422 | -
rxn03838 | H2O + Manninotriose => Galactose + Melibiose | cytosol | 3.2.1.22 | 1598_._329_._peg_._1621 | -

Genes: 1598_._329_._peg_._2247, 1598_._329_._peg_._412, 1598_._329_._peg_._2119, 1598_._329_._peg_._759, 1598_._329_._peg_._1477, 1598_._329_._peg_._560, 1598_._329_._peg_._1747, 1598_._329_._peg_._1621, 1598_._329_._peg_._2118, 1598_._329_._peg_._422

Subsystem: Galactose metabolism